Cardiolipin Biosynthesis CL(i-13:0/i-22:0/i-12:0/a-17:0) (SMP0060291, PW061241)

Organism: Homo sapiens
Category: Disease

Summary:
Cardiolipin (CL) is an important component of the inner mitochondrial membrane where it constitutes about 20% of the total lipid composition. It is essential for the optimal function of numerous enzymes that are involved in mitochondrial energy metabolism. (Wikipedia) Cardiolipin biosynthesis occurs mainly in the mitochondria, but there also exists an alternative synthesis route for CDP-diacylglycerol that takes place in the endoplasmic reticulum. This second route may supplement this pathway. All membrane-localized enzymes are coloured dark green in the image. First, dihydroxyacetone phosphate (or glycerone phosphate) from glycolysis is used by the cytosolic enzyme glycerol-3-phosphate dehydrogenase [NAD(+)] to synthesize sn-glycerol 3-phosphate. Second, the mitochondrial outer membrane enzyme glycerol-3-phosphate acyltransferase esterifies an acyl-group to the sn-1 position of sn-glycerol 3-phosphate to form 1-acyl-sn-glycerol 3-phosphate (lysophosphatidic acid or LPA). Third, the enzyme 1-acyl-sn-glycerol-3-phosphate acyltransferase converts LPA into phosphatidic acid (PA or 1,2-diacyl-sn-glycerol 3-phosphate) by esterifying an acyl-group to the sn-2 position of the glycerol backbone. PA is then transferred to the inner mitochondrial membrane to continue cardiolipin synthesis. Fourth, magnesium-dependent phosphatidate cytidylyltransferase catalyzes the conversion of PA into CDP-diacylglycerol. Fifth, CDP-diacylglycerol--glycerol-3-phosphate 3-phosphatidyltransferase synthesizes phosphatidylglycerophosphate (PGP). Sixth, phosphatidylglycerophosphatase and protein-tyrosine phosphatase dephosphorylates PGP to form phosphatidylglycerol (PG). Last, cardiolipin synthase catalyzes the synthesis of cardiolipin by transferring a phosphatidyl group from a second CDP-diacylglycerol to PG. It requires a divalent metal cation cofactor. Newly synthesized cardiolipins undergo remodeling, a process carried out by the enzyme tafazzin. A mutated tafazzin gene disrupts this post-synthetic remodeling and causes Barth syndrome (BTHS), an X-linked human disease (PMID: 16973164). BTHS patients seem to lack acyl specificity and consequently, many potential cardiolipin species can exist (PMID: 16226238).

Steps:
1. NADH + Dihydroxyacetone phosphate + Hydrogen Ion => NAD + Glycerol 3-phosphate; enzyme: Glycerol-3-phosphate dehydrogenase [NAD(+)], cytoplasmic (GPD1)
2. Isotridecanoyl-CoA + Glycerol 3-phosphate => Coenzyme A + LPA(i-13:0/0:0); enzyme: Glycerol-3-phosphate acyltransferase 1, mitochondrial (GPAM)
3. LPA(i-13:0/0:0) + Isodocosanoyl-CoA => Coenzyme A + PA(i-13:0/i-22:0); enzyme: 1-acyl-sn-glycerol-3-phosphate acyltransferase epsilon (AGPAT5)
4. Cytidine triphosphate + PA(i-13:0/i-22:0) => CDP-DG(i-13:0/i-22:0) + Pyrophosphate; enzyme: Phosphatidate cytidylyltransferase 2 (CDS2); EC 2.7.7.41
5. CDP-DG(i-13:0/i-22:0) + Glycerol 3-phosphate => Cytidine monophosphate + PGP(i-13:0/i-22:0); enzyme: CDP-diacylglycerol--glycerol-3-phosphate 3-phosphatidyltransferase, mitochondrial (PGS1); EC 2.7.8.5
6. Water + PGP(i-13:0/i-22:0) => PG(i-13:0/i-22:0) + Phosphate; enzyme: Phosphatidylglycerophosphatase and protein-tyrosine phosphatase 1 (PTPMT1)
7. PG(i-13:0/i-22:0) + CDP-DG(i-12:0/a-17:0) => Cytidine monophosphate + CL(i-13:0/i-22:0/i-12:0/a-17:0); enzyme: Cardiolipin synthase (CRLS1)

Linked pathways:
Glycolysis via Dihydroxyacetone phosphate

Proteins:
Phosphatidate cytidylyltransferase 2 (CDS2, O95674); Cardiolipin synthase (CRLS1, Q9UJA2); CDP-diacylglycerol--glycerol-3-phosphate 3-phosphatidyltransferase, mitochondrial (PGS1, Q32NB8); Glycerol-3-phosphate acyltransferase 1, mitochondrial (GPAM, Q9HCL2); Glycerol-3-phosphate dehydrogenase [NAD(+)], cytoplasmic (GPD1, P21695); Phosphatidylglycerophosphatase and protein-tyrosine phosphatase 1 (PTPMT1, Q8WUK0); 1-acyl-sn-glycerol-3-phosphate acyltransferase epsilon (AGPAT5, Q9NUQ2)

Metabolites:
CDP-DG(i-12:0/a-17:0); CDP-DG(i-13:0/i-22:0); CL(i-13:0/i-22:0/i-12:0/a-17:0); Coenzyme A; Cytidine monophosphate; Cytidine triphosphate; Dihydroxyacetone phosphate; Glycerol 3-phosphate; Hydrogen Ion; Isodocosanoyl-CoA; Isotridecanoyl-CoA; LPA(i-13:0/0:0); NAD; NADH; PA(i-13:0/i-22:0); PG(i-13:0/i-22:0); PGP(i-13:0/i-22:0); Phosphate; Pyrophosphate; Water

References:
PMID 16678169, PMID 21173190, PMID 22409430, PMID 18238778, PMID 16460752, PMID 24549054, PMID 7772607, PMID 14702039, PMID 17974005